One subsystem of AGORA 1.03 Clostridium saccharoperbutylacetonicum N1-4(HMT), a genome-scale metabolic model of Clostridium saccharoperbutylacetonicum N1-4(HMT): 18 reactions and 41 genes.

1. Deoxyribokinase, EC 2.7.1.15
   ATP + 2-deoxy-D-ribose -> 2-deoxy-D-ribose 5-phosphate(2-) + ADP + H+  (cytosol)
   Genes: g.32397.CDS.4045

2. 2-Deoxy-D-ribose-5-phosphate acetaldehyde-lyase
   2-deoxy-D-ribose 5-phosphate(2-) <-> acetaldehyde + Glyceraldehyde 3-phosphate  (cytosol)
   Genes: g.32397.CDS.1463 or g.32397.CDS.4358

3. 2-dehydro-3-deoxy-D-gluconate-6-phosphate
   2-Dehydro-3-deoxy-D-gluconate 6-phosphate <-> Glyceraldehyde 3-phosphate + pyruvate  (cytosol)
   Genes: 931276.4.peg.2231 or 931276.4.peg.4984 or 931276.4.peg.556

4. Transaldolase, EC 2.2.1.2
   Glyceraldehyde 3-phosphate + Sedoheptulose 7-phosphate <-> D-Erythrose 4-phosphate + D-Fructose 6-phosphate  (cytosol)
   Genes: 931276.4.peg.1225 or 931276.4.peg.3238 or 931276.4.peg.828 or 931276.4.peg.875 or 931276.4.peg.890

5. Sedoheptulose 1,7-bisphosphate D-glyceraldehyde-3-phosphate-lyase, EC 4.1.2, 4.1.2.13
   Sedoheptulose 1,7-bisphosphate <-> Dihydroxyacetone phosphate + D-Erythrose 4-phosphate  (cytosol)
   Genes: g.32397.CDS.4337 or g.32397.CDS.3253 or g.32397.CDS.4032

6. Transketolase, EC 2.2.1.1
   D-Erythrose 4-phosphate + D-xylulose 5-phosphate(2-) <-> D-Fructose 6-phosphate + Glyceraldehyde 3-phosphate  (cytosol)
   Genes: 931276.4.peg.1223 or 931276.4.peg.1224 or 931276.4.peg.3237 or 931276.4.peg.36 or 931276.4.peg.37 or 931276.4.peg.727 or 931276.4.peg.728 or 931276.4.peg.880 or 931276.4.peg.892

7. Transketolase, EC 2.2.1.1
   alpha-D-Ribose 5-phosphate + D-xylulose 5-phosphate(2-) <-> Glyceraldehyde 3-phosphate + Sedoheptulose 7-phosphate  (cytosol)
   Genes: 931276.4.peg.1223 or 931276.4.peg.1224 or 931276.4.peg.3237 or 931276.4.peg.36 or 931276.4.peg.37 or 931276.4.peg.727 or 931276.4.peg.728 or 931276.4.peg.880 or 931276.4.peg.892

8. ATPSedoheptulose 7-phosphate 1-phosphotransferase, EC 2.7.1, 2.7.1.11
   ATP + Sedoheptulose 7-phosphate -> ADP + H+ + Sedoheptulose 1,7-bisphosphate  (cytosol)
   Genes: g.32397.CDS.4900 or g.32397.CDS.1708 or g.32397.CDS.5277

9. 2-Deoxy-D-Ribose 1-Phosphate 1, 5-Phosphomutase Ec:5.4.2.7
   2-Deoxy-D-ribose 1-phosphate <-> 2-deoxy-D-ribose 5-phosphate(2-)  (cytosol)
   Genes: g.32397.CDS.4318

10. 6-Phosphogluconolactonase, EC 3.1.1.31
   6-phospho-D-glucono-1,5-lactone + H2O -> 6-Phospho-D-gluconate + H+  (cytosol)
   Genes: 931276.4.peg.629

11. Phosphopentomutase, EC 5.4.2, 5.4.2.2, 5.4.2.7
   alpha-D-Ribose 1-phosphate <-> alpha-D-Ribose 5-phosphate  (cytosol)
   Genes: g.32397.CDS.4318

12. Phosphoribosylpyrophosphate Synthetase, EC 2.7.6.1
   ATP + alpha-D-Ribose 5-phosphate <-> AMP + H+ + 5-Phospho-alpha-D-ribose 1-diphosphate  (cytosol)
   Genes: g.32397.CDS.3326 or g.32397.CDS.2536 or g.32397.CDS.772

13. Ribose-5-Phosphate Isomerase, EC 5.3.1.6
   alpha-D-Ribose 5-phosphate <-> D-ribulose 5-phosphate(2-)  (cytosol)
   Genes: 931276.4.peg.2169 or 931276.4.peg.5037

14. Ribulose 5-Phosphate 3-Epimerase, EC 5.1.3.1
   D-ribulose 5-phosphate(2-) <-> D-xylulose 5-phosphate(2-)  (cytosol)
   Genes: g.32397.CDS.1458 or (g.32397.CDS.5384 or g.32397.CDS.1250 or g.32397.CDS.1778)

15. Ribokinase, EC 2.7.1.15
   ATP + D-ribose -> ADP + H+ + alpha-D-Ribose 5-phosphate  (cytosol)
   Genes: g.32397.CDS.4045

16. D-Ribulokinase
   ATP + D-ribulose -> ADP + H+ + D-ribulose 5-phosphate(2-)  (cytosol)
   Genes: g.32397.CDS.4061 or g.32397.CDS.631

17. L-ribulokinase (L-ribulose), EC 2.7.1.16
   ATP + L-Ribulose -> ADP + H+ + L-Ribulose 5-phosphate  (cytosol)
   Genes: g.32397.CDS.4061

18. Xylulokinase, EC 2.7.1.17
   ATP + D-xylulose -> ADP + H+ + D-xylulose 5-phosphate(2-)  (cytosol)
   Genes: g.32397.CDS.2774 or g.32397.CDS.4534

Genes: g.32397.CDS.4045, g.32397.CDS.1463, g.32397.CDS.4358, 931276.4.peg.2231, 931276.4.peg.4984, 931276.4.peg.556, g.32397.CDS.4337, g.32397.CDS.3253, g.32397.CDS.4032, g.32397.CDS.4900, g.32397.CDS.1708, g.32397.CDS.5277, 931276.4.peg.629, g.32397.CDS.4318, g.32397.CDS.3326, g.32397.CDS.2536, g.32397.CDS.772, g.32397.CDS.4061, g.32397.CDS.631, g.32397.CDS.1458, g.32397.CDS.5384, g.32397.CDS.1250, g.32397.CDS.1778, 931276.4.peg.2169, 931276.4.peg.5037, 931276.4.peg.1225, 931276.4.peg.3238, 931276.4.peg.828, 931276.4.peg.875, 931276.4.peg.890, 931276.4.peg.1223, 931276.4.peg.1224, 931276.4.peg.3237, 931276.4.peg.36, 931276.4.peg.37, 931276.4.peg.727, 931276.4.peg.728, 931276.4.peg.880, 931276.4.peg.892, g.32397.CDS.2774, g.32397.CDS.4534

Subsystem: Pentose phosphate pathway